beta-Lactam resistance - Helicobacter pylori Gambia94/24
KEGG pathway heg01501
Organism: Helicobacter pylori Gambia94/24 (Prokaryotes > Bacteria > Campylobacterota > Helicobacter)
Projected from a reference pathway through KEGG orthologs, so not all of it need apply to this organism.
Class: Human Diseases > Drug resistance: antimicrobial

## Interactions and regulation (reference wiring, genes placed by orthology)
Key: -> activation, -| inhibition, => induced expression, =| repressed expression, --- binding, -+- dissociation, ..> indirect effect, -/- lost interaction, ... state change.
beta-Lactam antibiotics -| HPGAM_03070 [mrcA]; HPGAM_08370 [mrdA]; HPGAM_08315 [ftsI]

## Genes
HPGAM_03070: penicillin-binding protein [K05366; EC 2.4.99.28, 3.4.16.4]
HPGAM_08370: penicillin-binding protein 2 [K05515; EC 3.4.16.4]
HPGAM_08315: penicillin-binding protein [K03587; EC 3.4.16.4]
